A KEGG organism pathway
Organism: Staphylococcus aureus subsp. aureus ST228/15532 (MRSA) (Prokaryotes > Bacteria > Bacilli > Staphylococcus)
The steps and any description are KEGG's general ones. This genome's genes are matched to them by orthology.

Reaction sequence 1:
1) alpha-D-Glucose => alpha-D-Glucose 6-phosphate. ATP + alpha-D-Glucose <=> ADP + alpha-D-Glucose 6-phosphate (R01786, EC 2.7.1.2). Catalysed by glucokinase: glcK (SAI3T3_1011220).
2) alpha-D-Glucose 6-phosphate <=> D-Fructose 6-phosphate (R13199, EC 5.3.1.9). Catalysed by glucose-6-phosphate isomerase: SAI3T3_1006740.
3) D-Fructose 6-phosphate => D-Fructose 1,6-bisphosphate. ATP + D-Fructose 6-phosphate <=> ADP + D-Fructose 1,6-bisphosphate (R00756, EC 2.7.1.11). Catalysed by 6-phosphofructokinase 1: pfkA (SAI3T3_1012380).
4) D-Fructose 1,6-bisphosphate <=> Glycerone phosphate + D-Glyceraldehyde 3-phosphate (R01068, EC 4.1.2.13). Catalysed by fructose-bisphosphate aldolase, class I: fda (SAI3T3_1019460); fructose-bisphosphate aldolase, class II: SAI3T3_1015650.
5) Glycerone phosphate <=> D-Glyceraldehyde 3-phosphate. D-Glyceraldehyde 3-phosphate <=> Glycerone phosphate (R01015, EC 5.3.1.1). Catalysed by triosephosphate isomerase (TIM): tpi (SAI3T3_1006090).
6) D-Glyceraldehyde 3-phosphate <=> 3-Phospho-D-glyceroyl phosphate. D-Glyceraldehyde 3-phosphate + Orthophosphate + NAD+ <=> 3-Phospho-D-glyceroyl phosphate + NADH + H+ (R01061, EC 1.2.1.12, 1.2.1.59). Catalysed by glyceraldehyde 3-phosphate dehydrogenase (phosphorylating): gap (SAI3T3_1006070); glyceraldehyde-3-phosphate dehydrogenase (NAD(P)+) (phosphorylating): gapB (SAI3T3_1012270). Alternatively: D-Glyceraldehyde 3-phosphate + Orthophosphate + NADP+ <=> 3-Phospho-D-glyceroyl phosphate + NADPH + H+ (R01063, EC 1.2.1.59). Catalysed by glyceraldehyde-3-phosphate dehydrogenase (NAD(P)+) (phosphorylating): gapB.
7) 3-Phospho-D-glyceroyl phosphate <=> 3-Phospho-D-glycerate. ATP + 3-Phospho-D-glycerate <=> ADP + 3-Phospho-D-glyceroyl phosphate (R01512, EC 2.7.2.3). Catalysed by phosphoglycerate kinase: pgk (SAI3T3_1006080).
8) 3-Phospho-D-glycerate <=> 2-Phospho-D-glycerate. 2-Phospho-D-glycerate <=> 3-Phospho-D-glycerate (R01518, EC 5.4.2.11, 5.4.2.12). Catalysed by 2,3-bisphosphoglycerate-dependent phosphoglycerate mutase: SAI3T3_1002850, gpm (SAI3T3_1017910); 2,3-bisphosphoglycerate-independent phosphoglycerate mutase: pgm (SAI3T3_1006100).
9) 2-Phospho-D-glycerate <=> Phosphoenolpyruvate. 2-Phospho-D-glycerate <=> Phosphoenolpyruvate + H2O (R00658, EC 4.2.1.11). Catalysed by enolase 1/2/3: eno (SAI3T3_1006110).
10) Phosphoenolpyruvate => Pyruvate. ATP + Pyruvate <=> ADP + Phosphoenolpyruvate (R00200, EC 2.7.1.40). Catalysed by pyruvate kinase: pykA (SAI3T3_1012370).

Reaction sequence 2:
1) Oxaloacetate => Phosphoenolpyruvate. ATP + Oxaloacetate <=> ADP + Phosphoenolpyruvate + CO2 (R00341, EC 4.1.1.49). Catalysed by phosphoenolpyruvate carboxykinase (ATP): pckA (SAI3T3_1013120).
2) Phosphoenolpyruvate <=> 2-Phospho-D-glycerate. Reaction R00658 (eno), as in step 9 of reaction sequence 1.
3) 2-Phospho-D-glycerate <=> 3-Phospho-D-glycerate. Reaction R01518 (SAI3T3_1002850, gpm, pgm), as in step 8 of reaction sequence 1.
4) 3-Phospho-D-glycerate <=> 3-Phospho-D-glyceroyl phosphate. Reaction R01512 (pgk), as in step 7 of reaction sequence 1.
5) 3-Phospho-D-glyceroyl phosphate <=> D-Glyceraldehyde 3-phosphate. Reaction R01061 (gap, gapB), as in step 6 of reaction sequence 1. Alternatively: Reaction R01063 (gapB), as in step 6 of reaction sequence 1.
6) D-Glyceraldehyde 3-phosphate <=> Glycerone phosphate. Reaction R01015 (tpi), as in step 5 of reaction sequence 1.
7) Glycerone phosphate + D-Glyceraldehyde 3-phosphate <=> D-Fructose 1,6-bisphosphate. Reaction R01068 (fda, SAI3T3_1015650), as in step 4 of reaction sequence 1.
8) D-Fructose 1,6-bisphosphate => D-Fructose 6-phosphate. D-Fructose 1,6-bisphosphate + H2O <=> D-Fructose 6-phosphate + Orthophosphate (R00762, EC 3.1.3.11). Catalysed by fructose-1,6-bisphosphatase III: fbp (SAI3T3_1018730).

Reaction sequence 3:
1) Pyruvate + Thiamin diphosphate => 2-(alpha-Hydroxyethyl)thiamine diphosphate. Pyruvate + Thiamin diphosphate <=> 2-(alpha-Hydroxyethyl)thiamine diphosphate + CO2 (R00014, EC 1.2.4.1). Catalysed by pyruvate dehydrogenase E1 component subunit alpha: SAI3T3_1007770; pyruvate dehydrogenase E1 component subunit beta: pdhB (SAI3T3_1007780).
2) 2-(alpha-Hydroxyethyl)thiamine diphosphate + Enzyme N6-(lipoyl)lysine <=> [Dihydrolipoyllysine-residue acetyltransferase] S-acetyldihydrolipoyllysine + Thiamin diphosphate (R03270, EC 1.2.4.1). Catalysed by pyruvate dehydrogenase E1 component subunit alpha: SAI3T3_1007770; pyruvate dehydrogenase E1 component subunit beta: pdhB.
3) [Dihydrolipoyllysine-residue acetyltransferase] S-acetyldihydrolipoyllysine <=> Acetyl-CoA + Enzyme N6-(dihydrolipoyl)lysine. Acetyl-CoA + Enzyme N6-(dihydrolipoyl)lysine <=> CoA + [Dihydrolipoyllysine-residue acetyltransferase] S-acetyldihydrolipoyllysine (R02569, EC 2.3.1.12). Catalysed by pyruvate dehydrogenase E2 component (dihydrolipoyllysine-residue acetyltransferase): pdhC (SAI3T3_1007790).
  Alternative to steps 1-3: Pyruvate => Acetyl-CoA. Pyruvate + CoA + NAD+ <=> Acetyl-CoA + CO2 + NADH + H+ (R00209, EC 1.2.1.104). Catalysed by pyruvate dehydrogenase E1 component subunit alpha: SAI3T3_1007770; pyruvate dehydrogenase E1 component subunit beta: pdhB; dihydrolipoyl dehydrogenase: pdhD (SAI3T3_1007800), SAI3T3_1011040; pyruvate dehydrogenase E2 component (dihydrolipoyllysine-residue acetyltransferase): pdhC. Alternatively: 2 Reduced ferredoxin + Acetyl-CoA + CO2 + 2 H+ <=> 2 Oxidized ferredoxin + Pyruvate + CoA (R01196, EC 1.2.7.11). Catalysed by 2-oxoglutarate/2-oxoacid ferredoxin oxidoreductase subunit alpha: SAI3T3_1009280; 2-oxoglutarate/2-oxoacid ferredoxin oxidoreductase subunit beta: SAI3T3_1009290.
4) Enzyme N6-(dihydrolipoyl)lysine <=> Enzyme N6-(lipoyl)lysine. Enzyme N6-(dihydrolipoyl)lysine + NAD+ <=> Enzyme N6-(lipoyl)lysine + NADH + H+ (R07618, EC 1.8.1.4). Catalysed by dihydrolipoyl dehydrogenase: pdhD, SAI3T3_1011040.

Further reactions:
  alpha-D-Glucose <=> beta-D-Glucose (R01602, EC 5.1.3.3). Catalysed by aldose 1-epimerase: SAI3T3_1017310.
  beta-D-Glucose => beta-D-Glucose 6-phosphate. ATP + beta-D-Glucose <=> ADP + beta-D-Glucose 6-phosphate (R01600, EC 2.7.1.2). Catalysed by glucokinase: glcK.
  alpha-D-Glucose 6-phosphate <=> beta-D-Glucose 6-phosphate (R02739, EC 5.3.1.9). Catalysed by glucose-6-phosphate isomerase: SAI3T3_1006740.
  alpha-D-Glucose 6-phosphate <=> beta-D-Fructose 6-phosphate (R02740, EC 5.3.1.9). Catalysed by glucose-6-phosphate isomerase: SAI3T3_1006740.
  Acetate => Acetyl-CoA. ATP + Acetate + CoA <=> AMP + Diphosphate + Acetyl-CoA (R00235, EC 6.2.1.1). Catalysed by acetyl-CoA synthetase: acs (SAI3T3_1012700), SAI3T3_1019480.
  Acetaldehyde <=> Acetate. Acetaldehyde + NAD+ + H2O <=> Acetate + NADH + H+ (R00710, EC 1.2.1.3). Catalysed by aldehyde dehydrogenase (NAD+): SAI3T3_1001200, aldA (SAI3T3_1015630).
  (S)-Lactate <=> Pyruvate. (S)-Lactate + NAD+ <=> Pyruvate + NADH + H+ (R00703, EC 1.1.1.27). Catalysed by L-lactate dehydrogenase: ldh (SAI3T3_1001840), ldh2 (SAI3T3_1019430).
  Ethanol <=> Acetaldehyde. Ethanol + NAD+ <=> Acetaldehyde + NADH + H+ (R00754, EC 1.1.1.1). Catalysed by acetaldehyde dehydrogenase / alcohol dehydrogenase: adhE (SAI3T3_1001030); alcohol dehydrogenase, propanol-preferring: SAI3T3_1004680.
  D-Glucose 1-phosphate <=> alpha-D-Glucose 6-phosphate (R00959, EC 5.4.2.2). Catalysed by phosphoglucomutase: SAI3T3_1018550.
  D-Glucose => alpha-D-Glucose 6-phosphate. Protein N(pi)-phospho-L-histidine + D-Glucose <=> Protein histidine + alpha-D-Glucose 6-phosphate (R02738, EC 2.7.1.199). Catalysed by sugar PTS system EIIA component: SAI3T3_1010290; maltose/glucose PTS system EIICB component: SAI3T3_1001850; glucose PTS system EIICBA or EIICB component: ptsG (SAI3T3_1001390), glcB (SAI3T3_1018900).
  Salicin => Salicin 6-phosphate. Protein N(pi)-phospho-L-histidine + Salicin <=> Protein histidine + Salicin 6-phosphate (R04394, EC 2.7.1.-). Catalysed by sugar PTS system EIIA component: SAI3T3_1010290.
  Salicin 6-phosphate => beta-D-Glucose 6-phosphate. Salicin 6-phosphate + H2O <=> Salicyl alcohol + beta-D-Glucose 6-phosphate (R05134, EC 3.2.1.86). Catalysed by 6-phospho-beta-glucosidase: bglA (SAI3T3_1002060).
  Arbutin => Arbutin 6-phosphate. Protein N(pi)-phospho-L-histidine + Arbutin <=> Protein histidine + Arbutin 6-phosphate (R05132, EC 2.7.1.-). Catalysed by sugar PTS system EIIA component: SAI3T3_1010290.
  Arbutin 6-phosphate => beta-D-Glucose 6-phosphate. Arbutin 6-phosphate + H2O <=> Hydroquinone + beta-D-Glucose 6-phosphate (R05133, EC 3.2.1.86). Catalysed by 6-phospho-beta-glucosidase: bglA.

This pathway is Glycolysis / Gluconeogenesis - Staphylococcus aureus subsp. aureus ST228/15532 (MRSA).
KEGG pathway sauk00010
Class: Metabolism > Carbohydrate metabolism

Glycolysis is the process of converting glucose into pyruvate and generating small amounts of ATP (energy) and NADH (reducing power). It is a central pathway that produces important precursor metabolites: six-carbon compounds of glucose-6P and fructose-6P and three-carbon compounds of glycerone-P, glyceraldehyde-3P, glycerate-3P, phosphoenolpyruvate, and pyruvate. Acetyl-CoA, another important precursor metabolite, is produced by oxidative decarboxylation of pyruvate. When the enzyme genes of this pathway are examined in completely sequenced genomes, the reaction steps of three-carbon compounds from glycerone-P to pyruvate form a conserved core module, which is found in almost all organisms and which sometimes contains operon structures in bacterial genomes. Gluconeogenesis is a synthesis pathway of glucose from noncarbohydrate precursors. It is essentially a reversal of glycolysis with minor variations of alternative paths.

Modules complete in this genome:
  Glycolysis, core module involving three-carbon compounds (M00002)
  Gluconeogenesis, oxaloacetate => fructose-6P (M00003)
  Glycolysis (Embden-Meyerhof pathway), glucose => pyruvate (M00001)
  Pyruvate oxidation, pyruvate => acetyl-CoA (M00307)
